PHAs Metabolism in an organism or community that the file does not name
Subsystem of SRR9206339.asm1 (Gibbons-Lab/2021_microbiome_course_data), a genome-scale metabolic model of an organism or community that the file does not name. It holds 70 reactions and 3 genes.
The model file names no subsystems; reactions are grouped by the subsystem or pathway that their identifiers have in BiGG, VMH, KEGG or MetaCyc, so a group may be only a fragment of its pathway.

1. 3 Hydroxyacyl ACPCoA Transacylase (3HAACOAT80)
   (R)-3-Hydroxyoctanoyl-[acyl-carrier protein] + CoA ⇌ Acyl carrier protein + (R)-Hydroxyoctanoyl-CoA  (cytosol)

2. R hydroxy acyl CoA thioesterase  C80 (RHACOAE80)
   (R)-Hydroxyoctanoyl-CoA + H2O → 3 hydroxyoctanoic acid + CoA + H+  (cytosol)

3. R 3 Hydroxyacid Acyl CoA Synthetase  C80 (ACSPHAC80)
   3 hydroxyoctanoic acid + ATP + CoA → (R)-Hydroxyoctanoyl-CoA + AMP + Diphosphate  (cytosol)
   Genes: k141_45_59 or k141_57_180

4. 3R  3 Hydroxyacyl CoANADP oxidoreductase (RHACOAR80), EC 1.1.1.36
   3-Oxooctanoyl-CoA + H+ + NADPH ⇌ (R)-Hydroxyoctanoyl-CoA + NADP+  (cytosol)
   Genes: k141_35_19

5. R 3 Hydroxyacid Acyl CoA Synthetase  C40 (ACSPHAC40)
   ATP + (R)-3-Hydroxybutanoate + CoA → (R)-3-Hydroxybutyryl-CoA + AMP + Diphosphate  (cytosol)
   Genes: k141_45_59 or k141_57_180

6. 3R  3 Hydroxyacyl CoANADP oxidoreductase (RHACOAR100), EC 1.1.1.36
   3-Oxodecanoyl-CoA + H+ + NADPH ⇌ (R)-Hydroxydecanoyl-CoA + NADP+  (cytosol)
   Genes: k141_35_19

7. R hydroxy acyl CoA thioesterase  C100 (RHACOAE100)
   (R)-Hydroxydecanoyl-CoA + H2O → 3 hydroxydecanoic acid + CoA + H+  (cytosol)

8. R 3 Hydroxyacid Acyl CoA Synthetase  C100 (ACSPHAC100)
   3 hydroxydecanoic acid + ATP + CoA → (R)-Hydroxydecanoyl-CoA + AMP + Diphosphate  (cytosol)
   Genes: k141_45_59 or k141_57_180

9. R  Hydroxyacyl CoANADP oxidoreductase (RHACOAR120)
   3-Oxododecanoyl-CoA + H+ + NADPH ⇌ (R)-3-Hydroxydodecanoyl-CoA + NADP+  (cytosol)
   Genes: k141_35_19

10. R hydroxy acyl CoA thioesterase  C120 (RHACOAE120)
   (R)-3-Hydroxydodecanoyl-CoA + H2O → 3 Hydroxydodecanoic acid + CoA + H+  (cytosol)

11. R 3 Hydroxyacid Acyl CoA Synthetase  C120 (ACSPHAC120)
   3 Hydroxydodecanoic acid + ATP + CoA → (R)-3-Hydroxydodecanoyl-CoA + AMP + Diphosphate  (cytosol)
   Genes: k141_45_59 or k141_57_180

12. R  Hydroxyacyl CoANADP oxidoreductase (RHACOAR121d5)
   3 oxo 5Z dodedecenyl CoA + H+ + NADPH ⇌ (R)-Hydroxydodecanoyl-5-en-CoA + NADP+  (cytosol)
   Genes: k141_35_19

13. R hydroxy acyl CoA thioesterase  C121 (RHACOAE121)
   (R)-Hydroxydodecanoyl-5-en-CoA + H2O → 3 Hydroxydodecanoic 5 en acid + CoA + H+  (cytosol)

14. R 3 Hydroxyacid Acyl CoA Synthetase  C121 (ACSPHAC121)
   3 Hydroxydodecanoic 5 en acid + ATP + CoA → (R)-Hydroxydodecanoyl-5-en-CoA + AMP + Diphosphate  (cytosol)
   Genes: k141_45_59 or k141_57_180

15. R  Hydroxyacyl CoANADP oxidoreductase (RHACOAR121d6)
   3 oxo 6Z dodedecenyl CoA + H+ + NADPH ⇌ 3 hydroxy 6Z dodedecenyl CoA + NADP+  (cytosol)
   Genes: k141_35_19

16. R hydroxy acyl CoA thioesterase  C121d6 (RHACOAE121d6)
   3 hydroxy 6Z dodedecenyl CoA + H2O → 3 Hydroxydodecanoic 6 en acid + CoA + H+  (cytosol)

17. R 3 Hydroxyacid Acyl CoA Synthetase  C121d6 (ACSPHAC121d6)
   3 Hydroxydodecanoic 6 en acid + ATP + CoA → 3 hydroxy 6Z dodedecenyl CoA + AMP + Diphosphate  (cytosol)
   Genes: k141_45_59 or k141_57_180

18. 3R  3 Hydroxyacyl CoANADP oxidoreductase (RHACOAR140), EC 1.1.1.36
   3-Oxotetradecanoyl-CoA + H+ + NADPH ⇌ (R)-3-hydroxytetradecanoyl-coa + NADP+  (cytosol)
   Genes: k141_35_19

19. R hydroxy acyl CoA thioesterase  C140 (RHACOAE140)
   (R)-3-hydroxytetradecanoyl-coa + H2O → 3 Hydroxytetradecanoic acid + CoA + H+  (cytosol)

20. R 3 Hydroxyacid Acyl CoA Synthetase  C140 (ACSPHAC140)
   3 Hydroxytetradecanoic acid + ATP + CoA → (R)-3-hydroxytetradecanoyl-coa + AMP + Diphosphate  (cytosol)
   Genes: k141_45_59 or k141_57_180

21. R  Hydroxyacyl CoANADP oxidoreductase (RHACOAR141d5)
   3 oxo 5Z tetradecenyl CoA + H+ + NADPH ⇌ 3 hydroxy 5Z tetradecenyl CoA + NADP+  (cytosol)
   Genes: k141_35_19

22. R hydroxy acyl CoA thioesterase  C141 (RHACOAE141d5)
   3 hydroxy 5Z tetradecenyl CoA + H2O → 3 hydroxy 5Z tetradecenic acid + CoA + H+  (cytosol)

23. R 3 Hydroxyacid Acyl CoA Synthetase  C141 (ACSPHAC141d5)
   3 hydroxy 5Z tetradecenic acid + ATP + CoA → 3 hydroxy 5Z tetradecenyl CoA + AMP + Diphosphate  (cytosol)
   Genes: k141_45_59 or k141_57_180

24. R  Hydroxyacyl CoANADP oxidoreductase (RHACOAR141d7)
   3 oxo 7Z tetradecenyl CoA + H+ + NADPH ⇌ (R)-3-hydroxy-cis-myristol-7-eoyl-CoA + NADP+  (cytosol)
   Genes: k141_35_19

25. R hydroxy acyl CoA thioesterase  C141 (RHACOAE141)
   (R)-3-hydroxy-cis-myristol-7-eoyl-CoA + H2O → 3 hydroxy cis myristol 7 en + CoA + H+  (cytosol)

26. R 3 Hydroxyacid Acyl CoA Synthetase  C141 (ACSPHAC141)
   3 hydroxy cis myristol 7 en + ATP + CoA → (R)-3-hydroxy-cis-myristol-7-eoyl-CoA + AMP + Diphosphate  (cytosol)
   Genes: k141_45_59 or k141_57_180

27. R  Hydroxyacyl CoANADP oxidoreductase (RHACOAR142)
   3 oxo 5Z 8Z tetradec dienyl CoA + H+ + NADPH ⇌ 3 hydroxy 5Z 8Z tetradecedienyl CoA + NADP+  (cytosol)
   Genes: k141_35_19

28. R hydroxy acyl CoA thioesterase  C142 (RHACOAE142)
   3 hydroxy 5Z 8Z tetradecedienyl CoA + H2O → 3 hydroxy 5Z 8Z tetradecedienic acid + CoA + H+  (cytosol)

29. R 3 Hydroxyacid Acyl CoA Synthetase  C142 (ACSPHAC142)
   3 hydroxy 5Z 8Z tetradecedienic acid + ATP + CoA → 3 hydroxy 5Z 8Z tetradecedienyl CoA + AMP + Diphosphate  (cytosol)
   Genes: k141_45_59 or k141_57_180

30. 3R  3 Hydroxyacyl CoANADP oxidoreductase (RHACOAR60), EC 1.1.1.36
   3-Oxohexanoyl-CoA + H+ + NADPH ⇌ (R)-Hydroxyhexanoyl-CoA + NADP+  (cytosol)
   Genes: k141_35_19

31. R hydroxy acyl CoA thioesterase  C60 (RHACOAE60)
   (R)-Hydroxyhexanoyl-CoA + H2O → 3 hydroxyhexanoic acid + CoA + H+  (cytosol)

32. R 3 Hydroxyacid Acyl CoA Synthetase  C60 (ACSPHAC60)
   3 hydroxyhexanoic acid + ATP + CoA → (R)-Hydroxyhexanoyl-CoA + AMP + Diphosphate  (cytosol)
   Genes: k141_45_59 or k141_57_180

33. 3R  3 Hydroxyacyl CoANADP oxidoreductase (RHACOAR70)
   3 oxoheptanoyl CoA + H+ + NADPH ⇌ 3 Hydroxyheptanoyl CoA + NADP+  (cytosol)
   Genes: k141_35_19

34. R hydroxy acyl CoA thioesterase  C70 (RHACOAE70)
   3 Hydroxyheptanoyl CoA + H2O → 3 hydroxyheptanoic acid + CoA + H+  (cytosol)

35. R 3 Hydroxyacid Acyl CoA Synthetase  C70 (ACSPHAC70)
   3 hydroxyheptanoic acid + ATP + CoA → 3 Hydroxyheptanoyl CoA + AMP + Diphosphate  (cytosol)
   Genes: k141_45_59 or k141_57_180

36. 3R  3 Hydroxyacyl CoANADP oxidoreductase (RHACOAR90)
   3 Oxononanoyl CoA + H+ + NADPH ⇌ 3 Hydroxynonanoyl CoA + NADP+  (cytosol)
   Genes: k141_35_19

37. R hydroxy acyl CoA thioesterase  C90 (RHACOAE90)
   3 Hydroxynonanoyl CoA + H2O → 3 hydroxynonanoic acid + CoA + H+  (cytosol)

38. R 3 Hydroxyacid Acyl CoA Synthetase  C90 (ACSPHAC90)
   3 hydroxynonanoic acid + ATP + CoA → 3 Hydroxynonanoyl CoA + AMP + Diphosphate  (cytosol)
   Genes: k141_45_59 or k141_57_180

39. R  Hydroxyacyl CoANADP oxidoreductase (RHACOARP100)
   3 Oxophenyldecanoyl CoA + H+ + NADPH ⇌ 3 Hydroxyphenyldecanoyl CoA + NADP+  (cytosol)
   Genes: k141_35_19

40. R hydroxy phenyl acyl CoA thioesterase  Phenyl C100 (RHACOAEP100)
   3 Hydroxyphenyldecanoyl CoA + H2O → 3 Hydroxy 10 phenyldecanoic acid + CoA + H+  (cytosol)

41. R 3 Hydroxyacid Acyl CoA Synthetase  Phenyl C100 (ACSPHACP100)
   3 Hydroxy 10 phenyldecanoic acid + ATP + CoA → 3 Hydroxyphenyldecanoyl CoA + AMP + Diphosphate  (cytosol)
   Genes: k141_57_180

42. R  Hydroxyacyl CoANADP oxidoreductase (RHACOARP40)
   3 Oxophenylbutanoyl CoA + H+ + NADPH ⇌ 3 Hydroxyphenylbutanoyl CoA + NADP+  (cytosol)
   Genes: k141_35_19

43. R hydroxy phenyl acyl CoA thioesterase  Phenyl C40 (RHACOAEP40)
   3 Hydroxyphenylbutanoyl CoA + H2O → 3 Hydroxyphenylbutanoic acid + CoA + H+  (cytosol)

44. R 3 Hydroxyacid Acyl CoA Synthetase  Phenyl C40 (ACSPHACP40)
   3 Hydroxyphenylbutanoic acid + ATP + CoA → 3 Hydroxyphenylbutanoyl CoA + AMP + Diphosphate  (cytosol)
   Genes: k141_57_180

45. R  Hydroxyacyl CoANADP oxidoreductase (RHACOARP50)
   3 Oxophenylpentanoyl CoA + H+ + NADPH ⇌ 3 Hydroxyphenylpentanoyl CoA + NADP+  (cytosol)
   Genes: k141_35_19

46. R hydroxy phenyl acyl CoA thioesterase  Phenyl C50 (RHACOAEP50)
   3 Hydroxyphenylpentanoyl CoA + H2O → 3 Hydroxy 5 phenylpentanoic acic + CoA + H+  (cytosol)

47. R 3 Hydroxyacid Acyl CoA Synthetase  Phenyl C50 (ACSPHACP50)
   3 Hydroxy 5 phenylpentanoic acic + ATP + CoA → 3 Hydroxyphenylpentanoyl CoA + AMP + Diphosphate  (cytosol)
   Genes: k141_57_180

48. R  Hydroxyacyl CoANADP oxidoreductase (RHACOARP60)
   3 Oxophenylhexanoyl CoA + H+ + NADPH ⇌ 3 Hydroxyphenylhexanoyl CoA + NADP+  (cytosol)
   Genes: k141_35_19

49. R hydroxy phenyl acyl CoA thioesterase  Phenyl C60 (RHACOAEP60)
   3 Hydroxyphenylhexanoyl CoA + H2O → 3 Hydroxy 6 phenylhexanoic acid + CoA + H+  (cytosol)

50. R 3 Hydroxyacid Acyl CoA Synthetase  Phenyl C60 (ACSPHACP60)
   3 Hydroxy 6 phenylhexanoic acid + ATP + CoA → 3 Hydroxyphenylhexanoyl CoA + AMP + Diphosphate  (cytosol)
   Genes: k141_57_180

51. R  Hydroxyacyl CoANADP oxidoreductase (RHACOARP70)
   3 Oxophenylheptanoyl CoA + H+ + NADPH ⇌ 3 Hydroxyphenylheptanoyl CoA + NADP+  (cytosol)
   Genes: k141_35_19

52. R hydroxy phenyl acyl CoA thioesterase  Phenyl C70 (RHACOAEP70)
   3 Hydroxyphenylheptanoyl CoA + H2O → 3 Hydroxy 7 phenylheptanoic acid + CoA + H+  (cytosol)

53. R 3 Hydroxyacid Acyl CoA Synthetase  Phenyl C70 (ACSPHACP70)
   3 Hydroxy 7 phenylheptanoic acid + ATP + CoA → 3 Hydroxyphenylheptanoyl CoA + AMP + Diphosphate  (cytosol)
   Genes: k141_57_180

54. R  Hydroxyacyl CoANADP oxidoreductase (RHACOARP80)
   3 Oxophenyloctanoyl CoA + H+ + NADPH ⇌ 3 Hydroxyphenyloctanoyl CoA + NADP+  (cytosol)
   Genes: k141_35_19

55. R hydroxy phenyl acyl CoA thioesterase  Phenyl C80 (RHACOAEP80)
   3 Hydroxyphenyloctanoyl CoA + H2O → 3 Hydroxy 8 phenyloctanoic acid + CoA + H+  (cytosol)

56. R 3 Hydroxyacid Acyl CoA Synthetase  Phenyl C80 (ACSPHACP80)
   3 Hydroxy 8 phenyloctanoic acid + ATP + CoA → 3 Hydroxyphenyloctanoyl CoA + AMP + Diphosphate  (cytosol)
   Genes: k141_57_180

57. R  Hydroxyacyl CoANADP oxidoreductase (RHACOARP90)
   3 Oxophenylnonanoyl CoA + H+ + NADPH ⇌ 3 Hydroxyphenylnonanoyl CoA + NADP+  (cytosol)
   Genes: k141_35_19

58. R hydroxy phenyl acyl CoA thioesterase  Phenyl C90 (RHACOAEP90)
   3 Hydroxyphenylnonanoyl CoA + H2O → 3 Hydroxy 9 phenylnonanoic acid + CoA + H+  (cytosol)

59. R 3 Hydroxyacid Acyl CoA Synthetase  Phenyl C90 (ACSPHACP90)
   3 Hydroxy 9 phenylnonanoic acid + ATP + CoA → 3 Hydroxyphenylnonanoyl CoA + AMP + Diphosphate  (cytosol)
   Genes: k141_57_180

60. R  Hydroxyacyl CoANADP oxidoreductase (RHACOART60)
   3 Oxo 6 acetylthiohexanoyl CoA + H+ + NADPH ⇌ 3 Hydroxy 6 acetylthiohexanoyl CoA + NADP+  (cytosol)
   Genes: k141_35_19

61. R hydroxy acetylthio acyl CoA thioesterase  Acetylthio C60 (RHACOAET60)
   3 Hydroxy 6 acetylthiohexanoyl CoA + H2O → 3 Hydroxy 6acetylthiohexanoic acid + CoA + H+  (cytosol)

62. R 3 Hydroxyacid Acyl CoA Synthetase  Acetylthio C60 (ACSPHACT60)
   3 Hydroxy 6acetylthiohexanoic acid + ATP + CoA → 3 Hydroxy 6 acetylthiohexanoyl CoA + AMP + Diphosphate  (cytosol)
   Genes: k141_57_180

63. R 3 Hydroxyacid Acyl CoA Synthetase  C101 (ACSPHAC101)
   3 Hydroxy 4Z decenic acid + ATP + CoA → 3 Hydroxy 4Z decenoyl CoA + AMP + Diphosphate  (cytosol)
   Genes: k141_45_59 or k141_57_180

64. R hydroxy phenyl acyl CoA thioesterase  C101 (RHACOAEP101)
   3 Hydroxy 4Z decenoyl CoA + H2O → 3 Hydroxy 4Z decenic acid + CoA + H+  (cytosol)

65. R 3 Hydroxyacid Acyl CoA Synthetase  C160 (ACSPHAC160)
   3 Hydroxyhexadecanoic acid + ATP + CoA → 3 Hydroxyhexadecanoyl CoA + AMP + Diphosphate  (cytosol)
   Genes: k141_45_59 or k141_57_180

66. R hydroxy acyl CoA thioesterase  C160 (RHACOAE160)
   3 Hydroxyhexadecanoyl CoA + H2O → 3 Hydroxyhexadecanoic acid + CoA + H+  (cytosol)

67. R 3 Hydroxyacid Acyl CoA Synthetase  C50 (ACSPHAC50)
   3 Hydroxypentanoic acid + ATP + CoA → 3 Hydroxpypentoyl CoA + AMP + Diphosphate  (cytosol)
   Genes: k141_45_59 or k141_57_180

68. R hydroxy acyl CoA thioesterase  C50 (RHACOAE50)
   3 Hydroxpypentoyl CoA + H2O → 3 Hydroxypentanoic acid + CoA + H+  (cytosol)

69. R 3 Hydroxyacid Acyl CoA Synthetase  Acetylthio C40 (ACSPHACT40)
   3 Hydroxy 4 acetylthiobutanoic acid + ATP + CoA → 3 Hydroxy 4 acetylthiobutanyl CoA + AMP + Diphosphate  (cytosol)
   Genes: k141_57_180

70. R hydroxy acetylthio acyl CoA thioesterase  Acetylthio C40 (RHACOAET40)
   3 Hydroxy 4 acetylthiobutanyl CoA + H2O → 3 Hydroxy 4 acetylthiobutanoic acid + CoA + H+  (cytosol)

Genes: k141_45_59, k141_57_180, k141_35_19